Butanoate metabolism in Lacticaseibacillus rhamnosus
Subsystem of Lactobacillus rhamnosus DSM 14870 (Tjmoutinho/Lactobacillus), a genome-scale metabolic model of Lacticaseibacillus rhamnosus. It holds 3 reactions and 3 genes.
The model file names no subsystems; reactions are grouped by the subsystem or pathway that their identifiers have in BiGG, VMH, KEGG or MetaCyc, so a group may be only a fragment of its pathway.

reaction | equation | compartment | EC | gene rule | PMID
(R)-Acetoin racemase | ACTN <-> (S)-Acetoin | cytosol | 5.1.2.4 | 1380361_._3_._peg_._394 | -
rxn02527 | NADH + H+ + Butanal <-> NAD + n-Butanol | cytosol | 1.1.1.- | 1380361_._3_._peg_._878 | -
Acetoacetate:CoA ligase (AMP-forming) | ATP + CoA + Acetoacetate -> PPi + AMP + H+ + Acetoacetyl-CoA | cytosol | 6.2.1.16 | 1380361_._3_._peg_._1206 | -